Reactions with no subsystem in Stomatobaculum longum ACC2
Subsystem of EMBL GEMs Stomatobaculum longum ACC2, a genome-scale metabolic model of Stomatobaculum longum ACC2. It holds 11 reactions and 7 genes.

- Acetaldehyde + H+ + NADPH → Ethanol + NADP+ in the cytosol. Alcohol dehydrogenase (ethanol, NADP) (EC 1.1.1.71), encoded by HMPREF9623_RS03985.
- LL-2,6-Diaminoheptanedioate + 2-Oxoglutarate → L-Glutamate + H+ + H2O + 2,3,4,5-Tetrahydrodipicolinate in the cytosol. LL-diaminopimelate aminotransferase (EC 2.6.1.83), encoded by HMPREF9623_RS06025.
- 0.000215957 10-Formyltetrahydrofolate + 0.497466 L-Alanine + 0.000215957 S-Adenosyl-L-methionine + 0.286451 L-Arginine + 0.233442 L-Asparagine + 0.233442 L-Aspartate + 52.4155 ATP + 0.00504062 Calcium + 0.00504062 Chloride + 0.000557809 CoA + 9.68419e-05 Co2+ + 0.129292 CTP + 0.000686609 Cu2+ + 0.0886878 L-Cysteine + 0.0253397 DATP + 0.0261638 DCTP + 0.0261638 DGTP + 0.0253397 DTTP + 0.000215957 FAD + 0.00650293 Fe2+ + 0.00756142 Fe3+ + 0.254849 L-Glutamine + 0.254849 L-Glutamate + 0.59329 Glycine + 0.208303 GTP + 47.0666 H2O + 0.0917461 L-Histidine + 0.281354 L-Isoleucine + 0.189029 Potassium + 0.436303 L-Leucine + 0.332324 L-Lysine + 0.148832 L-Methionine + 0.00840103 Magnesium + 0.000215957 5,10-Methylenetetrahydrofolate + 0.000669178 Mn2+ + 9.68419e-05 Menaquinol 8 + 0.00177318 NAD+ + 0.000432883 NADP+ + 0.179414 L-Phenylalanine + 0.214074 L-Proline + 0.000215957 Pyridoxal 5'-phosphate + 0.000215957 Riboflavin + 0.208977 L-Serine + 0.004201 Sulfate + 0.000215957 5,6,7,8-Tetrahydrofolate + 0.000215957 Thiamine diphosphate + 0.245675 L-Threonine + 0.0550478 L-Tryptophan + 0.133541 L-Tyrosine + 0.0968419 Undecaprenyl-diphospho-N-acetylmuramoyl-(N-acetylglucosamine)-L-ala-D-glu-meso-2,6-diaminopimeloyl-D-ala-D-ala + 0.139553 UTP + 0.409798 L-Valine + 0.000330231 Zinc → 52.2462 ADP + 52.2462 H+ + 52.242 Phosphate + 0.749462 Diphosphate in the cytosol. Biomass reaction, no gene assigned.
- (S)-3-Hydroxydodecanoyl-CoA ⇌ H2O + Trans Dodec 2 enoyl CoA in the cytosol. 3 hydroxyacyl CoA dehydratase  3 hydroxydodecanoyl CoA, no gene assigned.
- Acetoacetyl-CoA + H+ + NADH ⇌ NAD+ + S 3 Hydroxybutyryl CoA in the cytosol. 3 hydroxyacyl CoA dehydrogenase  acetoacetyl CoA, encoded by HMPREF9623_RS04685.
- S 3 Hydroxybutyryl CoA ⇌ Crotonoyl-CoA + H2O in the cytosol. 3 hydroxyacyl CoA dehydratase  3 hydroxybutanoyl CoA, no gene assigned.
- (S)-2-Acetolactate + H+ + NADPH → (R)-2,3-Dihydroxy-3-methylbutanoate + NADP+ in the cytosol. Acetohydroxy acid isomeroreductase (EC 1.1.1.86), encoded by ilvC.
- 2 S-Adenosyl-L-methionine + Coproporphyrinogen III + 2 NADPH + 2 Ferredoxin (oxidized form 4:2) → 2 CO2 + 2 5'-Deoxyadenosine + 2 H+ + 2 L-Methionine + 2 NADP+ + Protoporphyrinogen IX + 2 Ferredoxin (reduced form 4:2) in the cytosol. Oxygen Independent coproporphyrinogen-III oxidase, encoded by hemW.
- H+ + NADH + 2 NADP+ + Ferredoxin (reduced form 4:2) → NAD+ + 2 NADPH + Ferredoxin (oxidized form 4:2) in the cytosol. Ferredoxin : nadp reductase, encoded by gltA.
- CoA + Pyruvate + Ferredoxin (oxidized form 4:2) ⇌ Acetyl-CoA + CO2 + H+ + Ferredoxin (reduced form 4:2) in the cytosol. Pyruvate synthase, encoded by nifJ.
- Acetoacetyl-CoA + Acetyl-CoA + H2O → CoA + H+ + Hydroxymethylglutaryl CoA in the cytosol. Hydroxymethylglutaryl CoA synthase (ir) (EC 2.3.3.10), no gene assigned.